AGORA2 Escherichia coli 90 0091: Vitamin A metabolism
Organism: Escherichia coli 90 0091
4 reactions and 8 genes.

1. Retinol Dehydrogenase (All-Trans) (RDH1), EC 1.1.1.1, 1.1.1.105
   NAD+ + All-trans-Retinol <=> H+ + NADH + All-trans-Retinal  (cytosol)
   Genes: BC08_RS00780 or BC08_RS03345 or BC08_RS25210 or BC08_RS12235

2. Retinol Isomerase (11-Cis) (RETI1), EC 5.2.1.7
   All-trans-Retinol <=> 11-cis-retinol  (cytosol)
   Genes: WP_001216325.1

3. Long-Chain-Alcohol O-Fatty-Acyltransferase (HMR_6671), EC 2.3.1.75, 2.3.1.76, 2.3.1.135
   Palmitoyl-CoA (n-C16:0CoA) + 11-cis-retinol <=> 11-Cis-Retinyl-Palmitate + CoA  (cytosol)
   Genes: WP_000086716.1 or WP_000582946.1 or BC08_RS17920

4. Acyl-CoA:retinol O-acyltransferase (RTNLAT)
   Acyl coenzyme A + All-trans-Retinol <=> Retinyl Ester + CoA + H+  (cytosol)
   Genes: BC08_RS17920 or WP_000582946.1 or WP_000086716.1